AGORA2 Pseudomonas aeruginosa M18: Reactions with no subsystem
Organism: Pseudomonas aeruginosa M18
9 reactions and 7 genes.

1. Arachidonate 15-Lipoxygenase, EC 1.13.11.33
   arachidonate + O2 → 15(S)-HPETE(1-)  (cytoplasm)
   Genes: WP_023102279.1

2. trans-cinnamate,NADPH:oxygen oxidoreductase (4-hydroxylating)
   trans-Cinnamate + H+ + NADPH + O2 → trans-4-coumarate + H2O + NADP+  (cytoplasm)
   Genes: WP_003104713.1

3. (-)-Ephedrine:NAD+ 2-oxidoreductase
   Ephedrine + NAD+ ⇌ 2 H+ + NADH + (R)-2-Methylimino-1-phenylpropan-1-ol  (cytoplasm)
   Genes: PAM18_RS19325

4. (5Z,8Z,11Z,14Z,17Z)-eicosapentaenoate delta8,11-delta7,9-isomerase
   timnodonic acid C20:5, n-3 ⇌ (5Z,7E,9E,14Z,17Z)-Eicosapentaenoate  (cytoplasm)
   Genes: WP_003117652.1 or WP_003093628.1

5. Linoleate:oxygen 13-oxidoreductase
   linoleate + O2 ⇌ 13S-Hydroperoxy-9Z,11E-octadecadienoic acid  (cytoplasm)
   Genes: WP_023102279.1

6. L-serine dehydrogenase, EC 1.1.1.276
   NADP+ + L-serine ⇌ 2-Aminomalonate semialdehyde + H+ + NADPH  (cytoplasm)
   Genes: WP_014603152.1

7. trans-cinnamate,NADPH:oxygen oxidoreductase (4-hydroxylating)
   Cinnamoyl-CoA + NADPH + O2 → 4-coumaroyl-CoA(4-) + H2O + NADP+  (cytoplasm)
   Genes: WP_003104713.1

8. UDP-D-xylose:zeatin O-beta-D-xylosyltransferase
   trans-Zeatin + UDP-alpha-D-xylose(2-) ⇌ H+ + O-beta-D-Xyloxylzeatin + UDP  (cytoplasm)
   Genes: WP_003091193.1

9. bio1
   0.0079397 10-Formyltetrahydrofolate + 0.0079397 2-Demethylmenaquinone 8 + 0.0079397 5-Methyltetrahydrofolate + 0.0079397 acyl carrier protein + 0.0018061 Peptidoglycan polymer (n subunits) + 0.0079397 Adenosylcobalamin + 0.26756 L-alanine + 0.0079397 S-Adenosyl-L-methionine + 0.1934 L-arginine + 0.14833 L-asparagine + 0.14833 L-aspartate + 41.2914 ATP + 0.0079397 calcium(2+) + 0.0079397 Chloride + 0.0085871 cardiolipin (tetraoctadecanoyl, n-C18:0) + 0.0085871 cardiolipin (14-methyl-hexadecanoyl, anteiso-C17) + 0.0085871 cardiolipin (15-methyl-hexadecanoyl, iso-C17) + 0.0079397 CoA + 0.0079397 Co2+ + 0.025039 core oligosaccharide lipid A + 0.026124 CTP + 0.0079397 Cu2+ + 0.056954 L-cysteine + 0.0090011 dATP + 0.017868 dCTP + 0.017868 dGTP + DNA replication + 0.02504 dTDP-L-rhamnose + 0.0090011 dTTP + 0.0079397 FAD + 0.0079397 Fe2+ + 0.0079397 Fe3+ + 0.261 L-glutamine + 0.261 L-glutamate + 0.40933 Glycine + 0.0079397 Reduced glutathione + 0.042403 GTP + 41.257 H+ + 0.081948 L-histidine + 0.27043 L-isoleucine + 0.0079397 potassium + 0.02504 KDO(2)-lipid IV(A) with laurate + 0.34746 L-leucine + 0.3237 L-lysine + 0.1135 L-methionine + 0.0079397 magnesium + 0.0079397 Mn2+ + 0.0079397 Menaquinone 8 + 0.0079397 NAD+ + 0.0079397 NADP+ + 0.0085871 phosphatidylethanolamine (dioctadecanoyl, n-C18:0) + 0.0085871 Phosphatidylethanolamine (14-methyl-hexadecanoyl, anteiso-C17) + 0.0085871 Phosphatidylethanolamine (15-methyl-hexadecanoyl, iso-C17) + 0.0085871 Phosphatidylglycerol (dioctadecanoyl, n-C18:0) + 0.0085871 Phosphatidylglycerol (14-methyl-hexadecanoyl, anteiso-C17) + 0.0085871 Phosphatidylglycerol (15-methyl-hexadecanoyl, iso-C17) + 0.17619 L-phenylalanine + 0.0079397 Protoheme + 0.16103 L-proline + Protein biosynthesis + 0.0079397 Putrescine + 0.0079397 Pyridoxal 5-phosphate + 0.0079397 Ubiquinone-8 + 0.0079397 Riboflavin + RNA transcription + 0.21675 L-serine + 0.0079397 Siroheme + 0.0079397 sulfate + 0.0079397 Spermidine + 0.0079397 5,6,7,8-Tetrahydrofolate + 0.0079397 Thiamine diphosphate + 0.18684 L-threonine + 0.054496 L-tryptophan + 0.11104 L-tyrosine + 0.0018061 Undecaprenyl diphosphate + 0.028225 UTP + 0.30772 L-valine + 0.0079397 Zinc → 0.0072242 Peptidoglycan polymer (n-1 subunits) + 41.257 ADP + 0.0079397 apoprotein + Produced biomass + 0.0079397 Cobinamide + 0.0079397 5,6-Dimethylbenzimidazole + 45.354 H2O + 41.2491 phosphate + 0.18488 Diphosphate  (cytoplasm)